One subsystem of Path2Models BMID000000141699, a genome-scale metabolic model of Nocardia farcinica (strain IFM 10152): 21 reactions and 24 genes.
The model assigns no subsystems; reactions are grouped by the KEGG pathway of their KEGG reaction, so a group may be only a fragment of its pathway. Arrows are two-way because the pipeline did not curate directions.

reaction | equation | compartment | EC | gene rule | PMID
alpha-D-Glucose 6-phosphate ketol-isomerase | beta-D-fructofuranose 6-phosphate(2-) <=> alpha-D-glucose 6-phosphate(2-) | intracellular | 5.3.1.9 | pgi [nfa49980] | -
alpha-D-Glucose 1-phosphate 1,6-phosphomutase | alpha-D-glucose 6-phosphate(2-) <=> alpha-D-glucose 1-phosphate(2-) | intracellular | 5.4.2.10, 5.4.2.2, 5.4.2.5, 5.4.2.6, 5.4.2.8 | pgm [nfa44530] | -
UTP:alpha-D-glucose-1-phosphate uridylyltransferase | H(+) + diphosphate(3-) + UDP-D-glucose(2-) <=> H(+) + UTP (3-) + alpha-D-glucose 1-phosphate(2-) | intracellular | 2.7.7.9 | NFA_RS08955 [nfa17780] or NFA_RS24565 [nfa49530] | -
ATP:alpha-D-glucose-1-phosphate adenylyltransferase | H(+) + ATP + alpha-D-glucose 1-phosphate(2-) <=> diphosphate(3-) + ADP-D-glucose | intracellular | 2.7.7.27 | glgC [nfa47260] | -
ADP-glucose:1,4-alpha-D-glucan 4-alpha-D-glucosyltransferase | linear maltodextrin + ADP <=> ADP-D-glucose + linear maltodextrin | intracellular | 2.4.1.21 | glgA [nfa47250] | -
UDP-glucose:glycogen 4-alpha-D-glucosyltransferase | UDP + linear maltodextrin <=> UDP-D-glucose(2-) + linear maltodextrin | intracellular | 2.4.1.11 | NFA_RS21270 [nfa42820] | -
1,4-alpha-D-Glucan:1,4-alpha-D-glucan 6-alpha-D-(1,4-alpha-D-glucano)-transferase | linear maltodextrin <=> starch | intracellular | 2.4.1.18 | glgB [nfa10780] or NFA_RS21265 [nfa42810] | -
1,4-alpha-D-Glucan:orthophosphate alpha-D-glucosyltransferase | linear maltodextrin + alpha-D-glucose 1-phosphate(2-) <=> starch + phosphate | intracellular | 2.4.1.1 | glgP [nfa10800] | -
R09995 | alpha,alpha-trehalose <=> starch | intracellular | - | treZ [nfa18050] or treY [nfa18140] or glgX [nfa18150] | -
alpha-maltose 1-phosphate:(1->4)-alpha-D-glucan 4-alpha-D-maltosyltransferase | linear maltodextrin + phosphate <=> alpha-maltose 1-phosphate + linear maltodextrin | intracellular | 2.4.99.16 | NFA_RS05490 [nfa10790] | -
1,4-alpha-D-Glucan:1,4-alpha-D-glucan 4-alpha-D-glycosyltransferase | maltose <=> D-glucopyranose + linear maltodextrin | intracellular | 2.4.1.25 | NFA_RS06665 [nfa13150] | -
UDP-glucose:NAD+ 6-oxidoreductase | H2O + UDP-D-glucose(2-) + 2 NAD(+) <=> 3 H(+) + 2 NADH(2-) + UDP-alpha-D-glucuronate(3-) | intracellular | 1.1.1.22 | NFA_RS26920 [nfa54240] | -
UDPglucose:D-glucose-6-phosphate 1-alpha-D-glucosyltransferase | H(+) + UDP + alpha,alpha-trehalose 6-phosphate(2-) <=> alpha-D-glucose 6-phosphate(2-) + UDP-D-glucose(2-) | intracellular | 2.4.1.15 | NFA_RS02780 [nfa5470] | -
ATP:alpha-D-glucose 6-phosphotransferase | H(+) + alpha-D-glucose 6-phosphate(2-) + ADP <=> ATP + alpha-D-glucose | intracellular | 2.7.1.1, 2.7.1.2 | NFA_RS08630 [nfa17130] or NFA_RS25740 [nfa51900] or ppgK [nfa37580] | -
sucrose alpha-glucohydrolase | sucrose + H2O <=> beta-D-fructofuranose + alpha-D-glucose | intracellular | 3.2.1.20, 3.2.1.21, 3.2.1.22, 3.2.1.26, 3.2.1.48 | NFA_RS06665 [nfa13150] | -
D-Glucoside glucohydrolase | H2O + D-glucoside <=> a primary alcohol + alpha-D-glucose | intracellular | 3.2.1.21 | NFA_RS13105 [nfa26190] or NFA_RS14775 [nfa29580] or NFA_RS16965 [nfa34000] | -
maltose glucohydrolase | maltose + H2O <=> 2 alpha-D-glucose | intracellular | 3.2.1.20 | NFA_RS06665 [nfa13150] | -
alpha-D-Glucose 6-phosphate phosphohydrolase | H2O + alpha-D-glucose 6-phosphate(2-) <=> phosphate + alpha-D-glucose | intracellular | 3.1.3.9 | NFA_RS08630 [nfa17130] or ppgK [nfa37580] or NFA_RS25740 [nfa51900] | -
cellobiose glucohydrolase | H2O + cellobiose <=> 2 beta-D-glucose | intracellular | 3.2.1.21 | NFA_RS13105 [nfa26190] or NFA_RS14775 [nfa29580] or NFA_RS16965 [nfa34000] | -
1,4-beta-D-Glucan glucohydrolase | H2O + Cellulose <=> beta-D-glucose + Cellulose | intracellular | 3.2.1.21 | NFA_RS13105 [nfa26190] or NFA_RS14775 [nfa29580] or NFA_RS16965 [nfa34000] | -
Trehalose-6-phosphate phosphohydrolase | H2O + alpha,alpha-trehalose 6-phosphate(2-) <=> alpha,alpha-trehalose + phosphate | intracellular | 3.1.3.12 | otsB [nfa4460] | -

Subsystem: Starch and sucrose metabolism